One subsystem of 1234_or_mb1_mdr_rdr_dp_mb2_lib_bz_fix (JorgeAEP/JorgeEspejel_MasterThesis), a genome-scale metabolic model of an organism or community that the file does not name: 15 reactions and 23 genes.
The model file names no subsystems; reactions are grouped by the subsystem or pathway that their identifiers have in BiGG, VMH, KEGG or MetaCyc, so a group may be only a fragment of its pathway.

1. Alkaline phosphatase  Dihydroneopterin, EC 3.1.3.1
   2-Amino-4-hydroxy-6-(erythro-1,2,3-trihydroxypropyl)dihydropteridine triphosphate + 3 H2O -> Dihydroneopterin + 2 H+ + 3 Phosphate  (cytosol)
   Genes: ECPGAH_01536 or ECPGAH_01646

2. Folate reductase, EC 1.5.1.3
   Folate + NADPH + H+ -> 7,8-Dihydrofolate + NADP+  (cytosol)
   Genes: ECPGAH_03713

3. Glycolaldehyde dehydrogenase, EC 1.2.1.21
   Glycolaldehyde + H2O + NAD+ -> Glycolate + 2 H+ + NADH  (cytosol)
   Genes: ECPGAH_00650 or ECPGAH_02976 or ECPGAH_04851 or ECPGAH_05442

4. 2-amino-4-hydroxy-6-hydroxymethyldihydropteridine diphosphokinase
   2 Amino 4 hydroxy 6 hydroxymethyl 7 8 dihydropteridine + ATP -> 2 Amino 4 hydroxy 6 hydroxymethyl 7 8 dihydropteridine diphosphate + AMP + H+  (cytosol)
   Genes: ECPGAH_04078

5. Dihydropteroate synthase, EC 2.5.1.15
   2 Amino 4 hydroxy 6 hydroxymethyl 7 8 dihydropteridine diphosphate + 4-Aminobenzoate -> Dihydropteroate + Diphosphate  (cytosol)
   Genes: ECPGAH_04080

6. Aminomethyltransferase, EC 2.1.2.10
   5-Formyltetrahydrofolate + H+ -> H2O + 5,10-Methenyltetrahydrofolate  (cytosol)
   Genes: ECPGAH_02829 or ECPGAH_03879

7. Methenyltetrahydrofolate cyclohydrolase, EC 1.5.1.15, 3.5.4.9
   H2O + 5,10-Methenyltetrahydrofolate <-> 10-Formyltetrahydrofolate + H+  (cytosol)
   Genes: ECPGAH_01045 or ECPGAH_03196

8. Formyltetrahydrofolate deformylase, EC 3.5.1.10
   10-Formyltetrahydrofolate + H2O -> Formate + H+ + 5,6,7,8-Tetrahydrofolate  (cytosol)
   Genes: ECPGAH_01876 or ECPGAH_03797 or ECPGAH_05703

9. Formate-tetrahydrofolate ligase, EC 6.3.4.3
   ATP + Formate + 5,6,7,8-Tetrahydrofolate -> 10-Formyltetrahydrofolate + ADP + Phosphate  (cytosol)
   Genes: ECPGAH_03196

10. Glycine Cleavage System, EC 1.4.4.2, 1.8.1.4, 2.1.2.10
   Glycine + NAD+ + 5,6,7,8-Tetrahydrofolate -> CO2 + 5,10-Methylenetetrahydrofolate + NADH + Ammonium  (cytosol)
   Genes: ECPGAH_03877 or (ECPGAH_01963 and ECPGAH_02509) or (ECPGAH_03877 and ECPGAH_03878) or (ECPGAH_03877 and ECPGAH_03878 and ECPGAH_03879)

11. Methylenetetrahydrofolate dehydrogenase (NADP), EC 1.5.1.5
   5,10-Methylenetetrahydrofolate + NADP+ <-> 5,10-Methenyltetrahydrofolate + NADPH  (cytosol)
   Genes: ECPGAH_01045

12. Tetrahydrofolate aminomethyltransferase, EC 2.1.2.10
   H2O + 5,10-Methenyltetrahydrofolate -> 5-Formyltetrahydrofolate + H+  (cytosol)
   Genes: ECPGAH_00228

13. 5 formethyltetrahydrofolate cyclo ligase, EC 6.3.3.2
   5-Formyltetrahydrofolate + ATP -> ADP + 5,10-Methenyltetrahydrofolate + Phosphate  (cytosol)
   Genes: ECPGAH_02829

14. Methylenetetrahydrofolate dehydrogenase  NAD, EC 1.5.1.15
   5,10-Methylenetetrahydrofolate + NAD+ -> 5,10-Methenyltetrahydrofolate + NADH  (cytosol)
   Genes: ECPGAH_00183

15. 5,10-methylenetetrahydrofolate reductase (NADH), EC 1.5.1.20
   2 H+ + 5,10-Methylenetetrahydrofolate + NADH -> 5-Methyltetrahydrofolate + NAD+  (cytosol)
   Genes: ECPGAH_03629

Genes: ECPGAH_01536, ECPGAH_01646, ECPGAH_04080, ECPGAH_03713, ECPGAH_02829, ECPGAH_03879, ECPGAH_01876, ECPGAH_03797, ECPGAH_05703, ECPGAH_03196, ECPGAH_00650, ECPGAH_02976, ECPGAH_04851, ECPGAH_05442, ECPGAH_03877, ECPGAH_01963, ECPGAH_02509, ECPGAH_03878, ECPGAH_04078, ECPGAH_01045, ECPGAH_00183, ECPGAH_03629, ECPGAH_00228

Subsystem: Folate Metabolism